Peroxisome - Helicobacter pylori oki898
KEGG pathway hpyj04146
Organism: Helicobacter pylori oki898 (Prokaryotes > Bacteria > Campylobacterota > Helicobacter)
The steps and any description are KEGG's general ones. This genome's genes are matched to them by orthology.
Only part of this genome's gene assignments is listed here.
Class: Cellular Processes > Transport and catabolism

## Genes
- HPOKI898_00175: isocitrate dehydrogenase [K00031; EC 1.1.1.42]
- HPOKI898_02625: catalase [K03781; EC 1.11.1.6]
- HPOKI898_02665: catalase [K03781; EC 1.11.1.6]
- HPOKI898_05600: superoxide dismutase [K04564; EC 1.15.1.1]
